Lactobacillus kefiri DSM 20587 = JCM 5818 (Tjmoutinho/Lactobacillus): Retinol metabolism
Organism: Lentilactobacillus kefiri DSM 20587 = JCM 5818
4 reactions and 9 genes.
The model file names no subsystems; reactions are grouped by the subsystem or pathway that their identifiers have in BiGG, VMH, KEGG or MetaCyc, so a group may be only a fragment of its pathway.

1. Palmitoyl-CoA:retinol O-acyltransferase (rxn01701_c), EC 2.3.1.76
   Palmitoyl-CoA + Retinol ⇌ CoA + Retinol palmitate  (cytosol)
   Genes: 1423764_._4_._peg_._2681

2. Acyl-CoA:retinol O-acyltransferase (rxn06160_c), EC 2.3.1.76
   Retinol + Acyl-CoA ⇌ CoA + H+ + Retinyl ester  (cytosol)
   Genes: 1423764_._4_._peg_._2681

3. Retinol:NAD+ oxidoreductase (rxn01530_c), EC 1.1.1.1, 1.1.1.105
   NAD + Retinol ⇌ NADH + H+ + Retinal  (cytosol)
   Genes: 1423764_._4_._peg_._1495 or 1423764_._4_._peg_._1496 or 1423764_._4_._peg_._1874 or 1423764_._4_._peg_._1875 or 1423764_._4_._peg_._3176 or 1423764_._4_._peg_._3459 or 1423764_._4_._peg_._847 or 1423764_._4_._peg_._848

4. Palmitoyl-CoA:retinol O-acyltransferase (rxn11892_c), EC 2.3.1.76
   Palmitoyl-CoA + 11-cis-Retinol ⇌ CoA + 11-cis-Retinyl palmitate  (cytosol)
   Genes: 1423764_._4_._peg_._2681

Genes: 1423764_._4_._peg_._2681, 1423764_._4_._peg_._1495, 1423764_._4_._peg_._1496, 1423764_._4_._peg_._1874, 1423764_._4_._peg_._1875, 1423764_._4_._peg_._3176, 1423764_._4_._peg_._3459, 1423764_._4_._peg_._847, 1423764_._4_._peg_._848